iYL1228 strain model iKP_SP1188: Pentose and Glucuronate Interconversions
Organism: Klebsiella pneumoniae strain iKP_SP1188
6 reactions and 6 genes.

- D-Mannonate + NAD+ ⇌ D-Fructuronate + H+ + NADH in the cytosol. Mannonate oxidoreductase (EC 1.1.1.57), encoded by KPSP_04334.
- H+ [extracellular space] + Ribitol [extracellular space] → H+ [cytosol] + Ribitol [cytosol]. Ribitol transport in via proton symporter, encoded by KPSP_00848.
- NAD+ + Ribitol ⇌ H+ + NADH + D-Ribulose in the cytosol. Ribitol dehydrogenase (EC 1.1.1.56), encoded by KPSP_00850.
- ATP C10H12N5O13P3 + D-Ribulose → ADP C10H12N5O10P2 + H+ + D-Ribulose 5-phosphate in the cytosol. D-ribulokinase (D-ribulose) (EC 2.7.1.16, 2.7.1.47), encoded by KPSP_00849.
- D-Arabitol [extracellular space] + H+ [extracellular space] → D-Arabitol [cytosol] + H+ [cytosol]. D-arabinitol transport in via proton symporter, encoded by KPSP_00855.
- D-Arabitol + NAD+ ⇌ H+ + NADH + D-Xylulose in the cytosol. D-arabitol dehydrogenase (EC 1.1.1.11), encoded by KPSP_00853.

Genes: KPSP_00853, KPSP_04334, KPSP_00849, KPSP_00850, KPSP_00848, KPSP_00855